EMBL GEMs Novosphingobium aromaticivorans DSM 12444: Butanoate metabolism
Organism: Novosphingobium aromaticivorans DSM 12444
3 reactions and 4 genes.
The model file names no subsystems; reactions are grouped by the subsystem or pathway that their identifiers have in BiGG, VMH, KEGG or MetaCyc, so a group may be only a fragment of its pathway.

1. Acetoin dehydrogenase, EC 1.1.1.303
   NAD+ + R Acetoin → H+ + NADH + Diacetyl  (cytosol)
   Genes: WP_011445210.1

2. Acetoin dehydrogenase
   NADP+ + R Acetoin → H+ + NADPH + Diacetyl  (cytosol)
   Genes: WP_011445210.1

3. HCO3 equilibration reaction, EC 4.2.1.1
   CO2 + H2O ⇌ H+ + Bicarbonate  (cytosol)
   Genes: WP_011446258.1 or WP_011446259.1 or WP_041550275.1 (can also be spontaneous)

Genes: WP_011445210.1, WP_011446258.1, WP_011446259.1, WP_041550275.1